SRR9221948.asm1 (Gibbons-Lab/2021_microbiome_course_data): Mannan Metabolism
Organism: an organism or community that the file does not name
7 reactions and 1 gene.
The model file names no subsystems; reactions are grouped by the subsystem or pathway that their identifiers have in BiGG, VMH, KEGG or MetaCyc, so a group may be only a fragment of its pathway.

1. Hydrolysis of galactomannan (GALMAN4)
   Galactomannan(n=4 repeat units mannose, alpha-1,4 man) + 3 H2O → D-Galactose + 3 D-Mannose  (cytosol)
   Genes: k141_106_5
   MetaNetX MNXR99988

2. Hydrolysis of galactomannan (GALMAN6)
   Galactomannan(n=6 repeat units mannose, alpha-1,4 man) + 5 H2O → 2 D-Galactose + 4 D-Mannose  (cytosol)
   Genes: k141_106_5
   MetaNetX MNXR99990

3. Hydrolysis of glucomannan (GLCMAN4)
   Glucomannan (n=4 repeat units, glc beta-1,4 man) + 3 H2O → D-Glucose + 3 D-Mannose  (cytosol)
   Genes: k141_106_5
   MetaNetX MNXR100181

4. Hydrolysis of glucomannan (GLCMAN6)
   Glucomannan (n=6 repeat units, glc beta-1,4 man) + 5 H2O → 2 D-Glucose + 4 D-Mannose  (cytosol)
   Genes: k141_106_5
   MetaNetX MNXR100183

5. Mannase (MANA3)
   H2O + Mannotetraose → D-Mannose + Mannotriose (beta-1,4)  (cytosol)
   Genes: k141_106_5
   MetaNetX MNXR101388

6. Mannase (MANA2)
   H2O + Mannotriose (beta-1,4) → D-Mannose + Mannobiose (beta-1,4)  (cytosol)
   Genes: k141_106_5
   MetaNetX MNXR101387

7. Mannase (MANA1)
   H2O + Mannobiose (beta-1,4) → 2 D-Mannose  (cytosol)
   Genes: k141_106_5
   MetaNetX MNXR101386